# Cardiolipin Biosynthesis CL(13:0/20:0/20:0/23:0) (PW272006)

Organism: Mus musculus
Category: Metabolic
Propagated by homology from PW197515

## Summary
Cardiolipin (CL) is an important component of the inner mitochondrial membrane where it constitutes about 20% of the total lipid composition. It is essential for the optimal function of numerous enzymes that are involved in mitochondrial energy metabolism (Wikipedia). Cardiolipin biosynthesis occurs mainly in the mitochondria, but there also exists an alternative synthesis route for CDP-diacylglycerol that takes place in the endoplasmic reticulum. This second route may supplement this pathway. All membrane-localized enzymes are coloured dark green in the image. First, dihydroxyacetone phosphate (or glycerone phosphate) from glycolysis is used by the cytosolic enzyme glycerol-3-phosphate dehydrogenase [NAD(+)] to synthesize sn-glycerol 3-phosphate. Second, the mitochondrial outer membrane enzyme glycerol-3-phosphate acyltransferase esterifies an acyl-group to the sn-1 position of sn-glycerol 3-phosphate to form 1-acyl-sn-glycerol 3-phosphate (lysophosphatidic acid or LPA). Third, the enzyme 1-acyl-sn-glycerol-3-phosphate acyltransferase converts LPA into phosphatidic acid (PA or 1,2-diacyl-sn-glycerol 3-phosphate) by esterifying an acyl-group to the sn-2 position of the glycerol backbone. PA is then transferred to the inner mitochondrial membrane to continue cardiolipin synthesis. Fourth, magnesium-dependent phosphatidate cytidylyltransferase catalyzes the conversion of PA into CDP-diacylglycerol. Fifth, CDP-diacylglycerol--glycerol-3-phosphate 3-phosphatidyltransferase synthesizes phosphatidylglycerophosphate (PGP). Sixth, phosphatidylglycerophosphatase and protein-tyrosine phosphatase dephosphorylates PGP to form phosphatidylglycerol (PG). Last, cardiolipin synthase catalyzes the synthesis of cardiolipin by transferring a phosphatidyl group from a second CDP-diacylglycerol to PG. It requires a divalent metal cation cofactor.